Chlorocyclohexane and chlorobenzene degradation in [Eubacterium] sp. CAG:248 (metagenomic species pangenome msp_0161)
Subsystem of Gut microbiome atlas model msp_0161, a genome-scale metabolic model of [Eubacterium] sp. CAG:248 (metagenomic species pangenome msp_0161). It holds 4 reactions.
The model file names no subsystems; reactions are grouped by the subsystem or pathway that their identifiers have in BiGG, VMH, KEGG or MetaCyc, so a group may be only a fragment of its pathway.

reaction | equation | compartment | EC | gene rule | PMID
1,3,4,6-Tetrachloro-1,4-cyclohexadiene chlorohydrolase | H2O + 1,3,4,6-Tetrachloro-1,4-cyclohexadiene <-> H+ + Cl- + 2,4,5-Trichloro-2,5-cyclohexadiene-1-ol | cytosol | 3.8.1.5 | - | -
rxn03671 | H2O + 2,4,5-Trichloro-2,5-cyclohexadiene-1-ol <-> H+ + Cl- + 2,5-Dichloro-2,5-cyclohexadiene-1,4-diol | cytosol | 3.8.1.5 | - | -
beta-hexachlorocyclohexane halidohydrolase | H2O + beta-BHC <-> H+ + Cl- + beta-2,3,4,5,6-Pentachlorocyclohexanol | cytosol | 3.8.1.5 | - | -
beta-2,3,4,5,6-Pentachlorocyclohexanol halidohydrolase | H2O + beta-2,3,4,5,6-Pentachlorocyclohexanol <-> H+ + Cl- + beta-2,3,5,6-Tetrachloro-1,4-cyclohexanediol | cytosol | 3.8.1.5 | - | -